Path2Models BMID000000140247: Valine, leucine and isoleucine degradation
Organism: Pseudomonas aeruginosa (strain UCBPP-PA14)
35 reactions and 68 genes.
The model assigns no subsystems; reactions are grouped by the KEGG pathway of their KEGG reaction, so a group may be only a fragment of its pathway. Arrows are two-way because the pipeline did not curate directions.

reaction | equation | compartment | EC | gene rule | PMID
succinyl-CoA:acetoacetate CoA-transferase | acetoacetate + succinyl-CoA(5-) <=> acetoacetyl-CoA(4-) + succinate(2-) | intracellular | 2.8.3.5 | PA14_38640 or PA14_38660 | -
Acetyl-CoA:acetyl-CoA C-acetyltransferase | CoA + acetoacetyl-CoA(4-) <=> 2 acetyl-CoA(4-) | intracellular | 2.3.1.16, 2.3.1.9 | PA14_13090 or PA14_17880 or PA14_31530 or PA14_38630 or PA14_42090 or PA14_63250 | -
(S)-3-hydroxy-3-methylglutaryl-CoA acetoacetate-lyase (acetyl-CoA-forming) | acetoacetate + acetyl-CoA(4-) <=> (3S)-3-hydroxy-3-methylglutaryl-CoA(5-) | intracellular | 4.1.3.4 | PA14_38490 or MetaCyc_GI5K_3114_MONOMER | -
(S)-3-Hydroxy-3-methylglutaryl-CoA hydro-lyase (trans-3-methylglutaconyl-CoA-forming) | H2O + 3-methylglutaconyl-CoA <=> (3S)-3-hydroxy-3-methylglutaryl-CoA(5-) | intracellular | 4.2.1.18 | PA14_38470 | -
acetyl-CoA:propanoyl-CoA 2-C-acetyltransferase | CoA + 2-methylacetoacetyl-CoA(4-) <=> acetyl-CoA(4-) + propionyl-CoA(4-) | intracellular | 2.3.1.16, 2.3.1.9 | PA14_19430 or PA14_25090 or PA14_26010 | -
(S)-Methylmalonate semialdehyde:NAD+ oxidoreductase (CoA-propanoylating) | CoA + NAD(+) + (S)-methylmalonate semialdehyde <=> NADH(2-) + CO(2) + propionyl-CoA(4-) | intracellular | 1.2.1.27 | PA14_01600 or PA14_18120 or PA14_54620 | -
R07603 | 2 H(+) + (S)-3-methyl-2-oxovalerate + Thiamine diphosphate <=> CO(2) + 2-Methyl-1-hydroxybutyl-TPP | intracellular | 1.2.4.4 | PA14_35520 or PA14_35530 or PA14_35490 or PA14_35500 or PA14_43970 or PA14_63850 | -
R07604 | H(+) + [Dihydrolipoyllysine-residue (2-methylpropanoyl)transferase] S-(2-methylbutanoyl)dihydrolipoyllysine + Thiamine diphosphate <=> 2-Methyl-1-hydroxybutyl-TPP + Enzyme N6-(lipoyl)lysine | intracellular | 1.2.4.4 | PA14_35520 or PA14_35530 or PA14_35490 or PA14_35500 or PA14_43970 or PA14_63850 | -
enzyme N6-(dihydrolipoyl)lysine:NAD+ oxidoreductase | H(+) + NADH(2-) + Enzyme N6-(lipoyl)lysine <=> dihydrolipoylprotein + NAD(+) | intracellular | 1.8.1.4 | PA14_35490 or PA14_43970 or PA14_63850 or PA14_44000 or PA14_44010 or PA14_35500 or PA14_35520 or PA14_35530 or PA14_10240 or PA14_10250 or PA14_10260 or PA14_19900 or PA14_19910 or PA14_19920 or PA14_66290 or PA14_66310 | -
(S)-2-methylbutanoyl-CoA:enzyme N6-(dihydrolipoyl)lysine S-(2-methylbutanoyl)transferase | dihydrolipoylprotein + 2-methylbutanoyl-CoA <=> CoA + [Dihydrolipoyllysine-residue (2-methylpropanoyl)transferase] S-(2-methylbutanoyl)dihydrolipoyllysine | intracellular | 2.3.1.168 | PA14_35500 or PA14_35490 or PA14_35520 or PA14_35530 or PA14_43970 or PA14_63850 | -
2-methylpropanoyl-CoA:enzyme N6-(dihydrolipoyl)lysine S-(2-methylpropanoyl)transferase | dihydrolipoylprotein + isobutyryl-CoA <=> CoA + [Dihydrolipoyllysine-residue (2-methylpropanoyl)transferase] S-(2-methylpropanoyl)dihydrolipoyllysine | intracellular | 2.3.1.168 | PA14_35500 | -
R07600 | H(+) + [Dihydrolipoyllysine-residue (2-methylpropanoyl)transferase] S-(2-methylpropanoyl)dihydrolipoyllysine + Thiamine diphosphate <=> 2-Methyl-1-hydroxypropyl-TPP + Enzyme N6-(lipoyl)lysine | intracellular | 1.2.4.4 | PA14_35520 or PA14_35530 | -
R07599 | 2 H(+) + 3-methyl-2-oxobutanoate + Thiamine diphosphate <=> CO(2) + 2-Methyl-1-hydroxypropyl-TPP | intracellular | 1.2.4.4 | PA14_35520 or PA14_35530 | -
R07601 | 2 H(+) + 4-methyl-2-oxopentanoate + Thiamine diphosphate <=> CO(2) + 3-Methyl-1-hydroxybutyl-TPP | intracellular | 1.2.4.4 | PA14_35520 or PA14_35530 | -
R07602 | H(+) + [Dihydrolipoyllysine-residue (2-methylpropanoyl)transferase] S-(3-methylbutanoyl)dihydrolipoyllysine + Thiamine diphosphate <=> 3-Methyl-1-hydroxybutyl-TPP + Enzyme N6-(lipoyl)lysine | intracellular | 1.2.4.4 | PA14_35520 or PA14_35530 | -
3-methylbutanoyl-CoA:enzyme N6-(dihydrolipoyl)lysine S-(3-methylbutanoyl)transferase | dihydrolipoylprotein + isovaleryl-CoA <=> CoA + [Dihydrolipoyllysine-residue (2-methylpropanoyl)transferase] S-(3-methylbutanoyl)dihydrolipoyllysine | intracellular | 2.3.1.168 | PA14_35500 | -
(3R)-beta-leucine:NAD+ oxidoreductase(deaminating) | H2O + (3R)-beta-leucine zwitterion + NAD(+) <=> H(+) + NADH(2-) + NH4(+) + 3-oxo-4-methylpentanoate | intracellular | 1.4.1.9 | PA14_19870 | -
L-leucine:NAD+ oxidoreductase (deaminating) | H(+) + NADH(2-) + NH4(+) + 4-methyl-2-oxopentanoate <=> L-leucine zwitterion + H2O + NAD(+) | intracellular | 1.4.1.9 | PA14_19870 or PA14_66260 or MetaCyc_GI5K_1593_MONOMER | -
L-Leucine:2-oxoglutarate aminotransferase | 4-methyl-2-oxopentanoate + L-glutamate <=> L-leucine zwitterion + 2-oxoglutarate | intracellular | 2.6.1.42, 2.6.1.6, 2.6.1.67 | PA14_66260 or PA14_19870 or MetaCyc_GI5K_5403_MONOMER | -
L-Valine:2-oxoglutarate aminotransferase | 3-methyl-2-oxobutanoate + L-glutamate <=> L-valine zwitterion + 2-oxoglutarate | intracellular | 2.6.1.42, 2.6.1.6 | PA14_66260 or PA14_19870 or PA14_27500 or MetaCyc_GI5K_5403_MONOMER | -
L-Isoleucine:2-oxoglutarate aminotransferase | 2-oxoglutarate + L-isoleucine zwitterion <=> (S)-3-methyl-2-oxovalerate + L-glutamate | intracellular | 2.6.1.42, 2.6.1.67 | PA14_66260 or PA14_19870 or MetaCyc_GI5K_5403_MONOMER | -
L-Isoleucine:oxygen oxidoreductase (deaminating) | H2O + L-isoleucine zwitterion + dioxygen <=> NH4(+) + hydrogen peroxide + (S)-3-methyl-2-oxovalerate | intracellular | 1.4.3.2 | PA14_66260 | -
L-Valine:NAD+ oxidoreductase(deaminating) | H(+) + NADH(2-) + NH4(+) + 3-methyl-2-oxobutanoate <=> L-valine zwitterion + H2O + NAD(+) | intracellular | 1.4.1.23, 1.4.1.9 | PA14_19870 or PA14_27500 or PA14_66260 | -
3-Hydroxy-2-methylpropanoate:NAD+ oxidoreductase | 3-hydroxy-2-isobutyrate + NAD(+) <=> H(+) + NADH(2-) + (S)-methylmalonate semialdehyde | intracellular | 1.1.1.31, 1.1.1.35 | PA14_25080 or PA14_42080 or PA14_18140 or PA14_21180 or PA14_54670 or MetaCyc_GI5K_1460_MONOMER or MetaCyc_GI5K_1705_MONOMER or MetaCyc_GI5K_3566_MONOMER or MetaCyc_GI5K_4438_MONOMER | -
(S)-Methylmalonate semialdehyde:NAD+ oxidoreductase | H2O + NAD(+) + (S)-methylmalonate semialdehyde <=> 2 H(+) + NADH(2-) + methylmalonate(2-) | intracellular | 1.2.1.3 | PA14_11810 or PA14_38840 or PA14_51050 or PA14_64740 | -
(2S,3S)-3-hydroxy-2-methylbutanoyl-CoA:NAD+ oxidoreductase | H(+) + NADH(2-) + 2-methylacetoacetyl-CoA(4-) <=> (2S,3S)-3-hydroxy-2-methylbutanoyl-CoA(4-) + NAD(+) | intracellular | 1.1.1.178, 1.1.1.35 | PA14_25080 or PA14_42080 | -
(2S,3S)-3-Hydroxy-2-methylbutanoyl-CoA hydro-liase | H2O + 2-methylbut-2-enoyl-CoA <=> (2S,3S)-3-hydroxy-2-methylbutanoyl-CoA(4-) | intracellular | 4.2.1.17 | PA14_19740 or PA14_25080 or PA14_40980 or PA14_41950 or PA14_42080 | -
L-Alanine:3-oxopropanoate aminotransferase | L-alanine zwitterion + (S)-methylmalonate semialdehyde <=> (S)-3-aminoisobutyric acid zwitterion + pyruvate | intracellular | 2.6.1.18 | PA14_01620 or PA14_70160 | -
L-3-amino-isobutanoate:2-oxoglutarate aminotransferase | 2-oxoglutarate + (S)-3-aminoisobutyric acid zwitterion <=> L-glutamate + (S)-methylmalonate semialdehyde | intracellular | 2.6.1.22 | MetaCyc_GI5K_281_MONOMER | -
3-Methylcrotonoyl-CoA:carbon-dioxide ligase (ADP-forming) | H(+) + ADP + phosphate + 3-methylglutaconyl-CoA <=> ATP + 3-methylbut-2-enoyl-CoA + bicarbonate | intracellular | 6.4.1.4 | PA14_38460 or PA14_38480 | -
3-Hydroxyisopentyl-CoA hydro-lyase | H2O + 3-methylbut-2-enoyl-CoA <=> 3-hydroxyisovaleryl-CoA | intracellular | 4.2.1.17 | PA14_19740 or PA14_25080 or PA14_40980 or PA14_41950 or PA14_42080 | -
3-methylbutanoyl-CoA:(acceptor) 2,3-oxidoreductase | H(+) + isovaleryl-CoA + FAD <=> H(+) + FADH2 + 3-methylbut-2-enoyl-CoA | intracellular | 1.3.8.4, 1.3.8.7, 1.3.99.10, 1.3.99.3 | PA14_38440 or PA14_31580 or PA14_35970 or PA14_44590 or PA14_49080 or PA14_51120 or PA14_52900 or PA14_66040 | -
(S)-3-Hydroxyisobutyryl-CoA hydro-lyase | H2O + methacrylyl-CoA <=> (S)-3-hydroxyisobutyryl-CoA | intracellular | 4.2.1.17 | PA14_19740 or PA14_25080 or PA14_40980 or PA14_41950 or PA14_42080 | -
2-methylpropanoyl-CoA:(acceptor) 2,3-oxidoreductase | AH2 + methacrylyl-CoA <=> isobutyryl-CoA + an oxidized electron acceptor | intracellular | 1.3.8.1, 1.3.8.7, 1.3.99.-, 1.3.99.12 | PA14_31580 or PA14_35970 or PA14_44590 or PA14_49080 or PA14_51120 or PA14_52900 or PA14_66040 or PA14_66350 | -
(S)-2-methylbutanoyl-CoA:acceptor 2,3-oxidoreductase | AH2 + 2-methylbut-2-enoyl-CoA <=> 2-methylbutanoyl-CoA + an oxidized electron acceptor | intracellular | 1.3.8.1, 1.3.8.7, 1.3.99.12, 1.3.99.2, 1.3.99.3 | PA14_31580 or PA14_35970 or PA14_44590 or PA14_49080 or PA14_51120 or PA14_52900 or PA14_66040 or PA14_66350 | -